Valine, leucine and isoleucine biosynthesis in Acetivibrio thermocellus DSM 1313
Subsystem of iSG601_1 (TrinhLab/ctherm-gem), a genome-scale metabolic model of Acetivibrio thermocellus DSM 1313. It holds 19 reactions and 13 genes.

- ATP + L-Isoleucine_C6H13NO2 + tRNA(Ile)_C15H21N5O10PR(C5H8O6PR)n => Diphosphate_H4O7P2 + AMP_C10H14N5O7P + L-Isoleucyl-tRNA(Ile)_C21H32N6O11PR(C5H8O6PR)n in the cytosol. L-Isoleucine:tRNA(Ile) ligase (AMP-forming) (EC 6.1.1.5), encoded by Clo1313_1434.
- ATP + L-Leucine_C6H13NO2 + tRNA(Leu)_C15H21N5O10PR(C5H8O6PR)n => Diphosphate_H4O7P2 + AMP_C10H14N5O7P + L-Leucyl-tRNA_C21H32N6O11PR(C5H8O6PR)n in the cytosol. L-Leucine:tRNA(Leu) ligase (AMP-forming) (EC 6.1.1.4), encoded by Clo1313_1020.
- ATP + L-Valine_C5H11NO2 + tRNA(Val)_C15H21N5O10PR(C5H8O6PR)n => Diphosphate_H4O7P2 + AMP_C10H14N5O7P + L-Valyl-tRNA(Val)_C20H30N6O11PR(C5H8O6PR)n in the cytosol. L-Valine:tRNAVal ligase (AMP-forming) (EC 6.1.1.9), encoded by Clo1313_1902.
- (2R,3S)-3-Isopropylmalate_C7H12O5 <=> H2O + 2-Isopropylmaleate_C7H10O4 in the cytosol. 3-Isopropylmalate hydro-lyase (EC 4.2.1.33), encoded by Clo1313_2884 or Clo1313_2883.
- alpha-Isopropylmalate_C7H12O5 <=> H2O + 2-Isopropylmaleate_C7H10O4 in the cytosol. 2-Isopropylmalate hydro-lyase (EC 4.2.1.33), encoded by Clo1313_2884 or Clo1313_2883.
- NAD+_C21H27N7O14P2 + (2R,3S)-3-Isopropylmalate_C7H12O5 <=> NADH_C21H29N7O14P2 + H+_p+1 + (2S)-2-Isopropyl-3-oxosuccinate_C7H10O5 in the cytosol. 3-Isopropylmalate:NAD+ oxidoreductase (EC 1.1.1.85), encoded by Clo1313_2882.
- NADP+_C21H28N7O17P3 + (R)-2,3-Dihydroxy-3-methylbutanoate_C5H10O4 <=> NADPH_C21H30N7O17P3 + H+_p+1 + 3-Hydroxy-3-methyl-2-oxobutanoic acid_C5H8O4 in the cytosol. (R)-2,3-Dihydroxy-3-methylbutanoate:NADP+ oxidoreductase (isomerizing) (EC 1.1.1.86), encoded by Clo1313_0101.
- NADP+_C21H28N7O17P3 + (R)-2,3-Dihydroxy-3-methylpentanoate_C6H12O4 <=> NADPH_C21H30N7O17P3 + H+_p+1 + (R)-3-Hydroxy-3-methyl-2-oxopentanoate_C6H10O4 in the cytosol. (R)-2,3-Dihydroxy-3-methylpentanoate:NADP+ oxidoreductase (isomerizing) (EC 1.1.1.86), encoded by Clo1313_0101.
- (S)-2-Aceto-2-hydroxybutanoate_C6H10O4 <=> (R)-3-Hydroxy-3-methyl-2-oxopentanoate_C6H10O4 in the cytosol. (S)-2-Aceto-2-hydroxybutanoate:NADP+ oxidoreductase (isomerizing) (EC 1.1.1.86, 5.4.99.3), encoded by Clo1313_0101.
- (S)-2-Acetolactate_C5H8O4 <=> 3-Hydroxy-3-methyl-2-oxobutanoic acid_C5H8O4 in the cytosol. (S)-2-Acetolactate methylmutase (EC 1.1.1.86, 5.4.99.3), encoded by Clo1313_0101.
- (R)-2,3-Dihydroxy-3-methylbutanoate_C5H10O4 => H2O + 3-Methyl-2-oxobutanoic acid_C5H8O3 in the cytosol. (R)-2,3-Dihydroxy-3-methylbutanoate hydro-lyase (EC 4.2.1.9), encoded by Clo1313_0304.
- H2O + Acetyl-CoA_C23H38N7O17P3S + 3-Methyl-2-oxobutanoic acid_C5H8O3 => CoA_C21H36N7O16P3S + H+_p+1 + alpha-Isopropylmalate_C7H12O5 in the cytosol. acetyl-CoA:3-methyl-2-oxobutanoate C-acetyltransferase (thioester-hydrolysing, carboxymethyl-forming); (EC 2.3.3.13), encoded by Clo1313_0857 or Clo1313_0102.
- (R)-2,3-Dihydroxy-3-methylpentanoate_C6H12O4 => H2O + (S)-3-Methyl-2-oxopentanoic acid_C6H10O3 in the cytosol. (R)-2,3-Dihydroxy-3-methylpentanoate hydro-lyase (EC 4.2.1.9), encoded by Clo1313_0304.
- NAD+_C21H27N7O14P2 + D-erythro-3-Methylmalate_C5H8O5 => NADH_C21H29N7O14P2 + CO2_CO2 + H+_p+1 + 2-Oxobutanoate_C4H6O3 in the cytosol. (2R,3S)-3-methylmalate:NAD+ oxidoreductase (EC 1.1.1.85), encoded by Clo1313_2882.
- 2-Oxobutanoate_C4H6O3 + 2-(alpha-Hydroxyethyl)thiamine diphosphate_C14H22N4O8P2S => Thiamin diphosphate_C12H18N4O7P2S + (S)-2-Aceto-2-hydroxybutanoate_C6H10O4 in the cytosol. (S)-2-Aceto-2-hydroxybutanoate pyruvate-lyase (carboxylating) (EC 2.2.1.6), encoded by Clo1313_0099 or Clo1313_0100 or Clo1313_0305.
- Thiamin diphosphate_C12H18N4O7P2S + (S)-2-Acetolactate_C5H8O4 => Pyruvate_C3H4O3 + H+_p+1 + 2-(alpha-Hydroxyethyl)thiamine diphosphate_C14H22N4O8P2S in the cytosol. (S)-2-Acetolactate pyruvate-lyase (carboxylating) (EC 2.2.1.6), encoded by Clo1313_0099 or Clo1313_0100 or Clo1313_0305.
- H2O + Pyruvate_C3H4O3 + Acetyl-CoA_C23H38N7O17P3S => CoA_C21H36N7O16P3S + (R)-2-Methylmalate_C5H8O5 in the cytosol. D-citramalate synthase (EC 2.3.1.182), encoded by Clo1313_0857 or Clo1313_0102.
- (R)-2-Methylmalate_C5H8O5 <=> H2O + 2-Methylmaleate_C5H6O4 in the cytosol. (R)-2-Methylmalate hydro-lyase (EC 4.2.1.35), encoded by Clo1313_2884 or Clo1313_2883.
- H2O + 2-Methylmaleate_C5H6O4 <=> D-erythro-3-Methylmalate_C5H8O5 in the cytosol. 2-methylmaleate hydratase (EC 4.2.1.35), encoded by Clo1313_2884 or Clo1313_2883.